# Sulfur cycle - Francisella frigiditurris
KEGG pathway frc01320
Organism: Francisella frigiditurris (Prokaryotes > Bacteria > other Gammaproteobacteria > Francisella)
Derived from the reference map by orthology, which does not show that the pathway is active here.
Class: Pathway map

Reactions:
* Sulfate => Adenylyl sulfate. ATP + Sulfate <=> Diphosphate + Adenylyl sulfate (R00529, EC 2.7.7.4). Catalysed by sulfate adenylyltransferase subunit 1: cysN (KX01_492); sulfate adenylyltransferase subunit 2: cysD (KX01_493).
* Adenylyl sulfate => 3'-Phosphoadenylyl sulfate. ATP + Adenylyl sulfate <=> ADP + 3'-Phosphoadenylyl sulfate (R00509, EC 2.7.1.25). Catalysed by adenylylsulfate kinase: cysC (KX01_491).
